Taurine and hypotaurine metabolism in an organism or community that the file does not name
Subsystem of 1496.3077.PATRIC.KEGGprot.bhi (csbl/cdifficile_diet_interactions), a genome-scale metabolic model of an organism or community that the file does not name. It holds 3 reactions and 6 genes.
The model file names no subsystems; reactions are grouped by the subsystem or pathway that their identifiers have in BiGG, VMH, KEGG or MetaCyc, so a group may be only a fragment of its pathway.
Gene identifiers with a prefix, such as pdc:CDIF630_02124, appear to be sequence matches in KEGG and can belong to other species.

1. Acetyl-Coa:Phosphate Acetyltransferase, EC 2.3.1.8
   Phosphate + Acetyl-CoA <-> Acetylphosphate + CoA  (cytosol)
   Genes: pdc:CDIF630_02124 or rtg:NCTC13098_06494 or cdc:CD196_2524

2. Acetate Kinase (Ec:2.7.2.1), EC 2.7.2.15
   ATP + Acetate <-> ADP + Acetylphosphate  (cytosol)
   Genes: cdf:CD630_11750

3. (5-L-Glutamyl)-Peptide:Taurine 5-Glutamyltransferase, EC 2.3.2.2
   Taurine + (5-L-Glutamyl)-peptide <-> 5-Glutamyl-taurine + Peptide  (cytosol)
   Genes: cdf:CD630_15340 or hpaz:K756_11830

Genes: pdc:CDIF630_02124, rtg:NCTC13098_06494, cdc:CD196_2524, cdf:CD630_15340, hpaz:K756_11830, cdf:CD630_11750